Fatty acid metabolism - Xanthomonas vesicatoria
KEGG pathway xve01212
Organism: Xanthomonas vesicatoria (Prokaryotes > Bacteria > other Gammaproteobacteria > Xanthomonas)
Genes are placed on KEGG's reference pathway by orthology. The organism may not use every step.
Class: Pathway map

Fatty acid biosynthesis, elongation (module M00083, complete in this genome)
1) Acetyl-[acyl-carrier protein] + Malonyl-[acyl-carrier protein] => Acetoacetyl-[acp]. Acetyl-[acyl-carrier protein] + Malonyl-[acyl-carrier protein] <=> Acetoacetyl-[acp] + CO2 + Acyl-carrier protein (R04355, EC 2.3.1.179, 2.3.1.41). Catalysed by 3-oxoacyl-[acyl-carrier-protein] synthase I: BJD12_11130; 3-oxoacyl-[acyl-carrier-protein] synthase II: BJD12_18875.
2) Acetoacetyl-[acp] => (3R)-3-Hydroxybutanoyl-[acyl-carrier protein]. (3R)-3-Hydroxybutanoyl-[acyl-carrier protein] + NADP+ <=> Acetoacetyl-[acp] + NADPH + H+ (R04533, EC 1.1.1.100). Catalysed by 3-oxoacyl-[acyl-carrier protein] reductase: BJD12_11150, BJD12_14655, fabG (BJD12_18865).
3) (3R)-3-Hydroxybutanoyl-[acyl-carrier protein] => But-2-enoyl-[acyl-carrier protein]. (3R)-3-Hydroxybutanoyl-[acyl-carrier protein] <=> But-2-enoyl-[acyl-carrier protein] + H2O (R04428, EC 4.2.1.59). Catalysed by 3-hydroxyacyl-[acyl-carrier protein] dehydratase / trans-2-decenoyl-[acyl-carrier protein] isomerase: BJD12_09005; 3-hydroxyacyl-[acyl-carrier-protein] dehydratase: BJD12_20465.
4) But-2-enoyl-[acyl-carrier protein] => Butyryl-[acp]. Butyryl-[acp] + NAD+ <=> But-2-enoyl-[acyl-carrier protein] + NADH + H+ (R04429, EC 1.3.1.9). Catalysed by enoyl-[acyl-carrier protein] reductase / trans-2-enoyl-CoA reductase (NAD+): BJD12_13205.
5) Butyryl-[acp] + Malonyl-[acyl-carrier protein] => 3-Oxohexanoyl-[acp]. Butyryl-[acp] + Malonyl-[acyl-carrier protein] <=> 3-Oxohexanoyl-[acp] + CO2 + Acyl-carrier protein (R04952, EC 2.3.1.179, 2.3.1.41). Catalysed by 3-oxoacyl-[acyl-carrier-protein] synthase I: BJD12_11130; 3-oxoacyl-[acyl-carrier-protein] synthase II: BJD12_18875.
6) 3-Oxohexanoyl-[acp] => (3R)-3-Hydroxyhexanoyl-[acyl-carrier protein]. (3R)-3-Hydroxyhexanoyl-[acyl-carrier protein] + NADP+ <=> 3-Oxohexanoyl-[acp] + NADPH + H+ (R04953, EC 1.1.1.100). Catalysed by 3-oxoacyl-[acyl-carrier protein] reductase: BJD12_11150, BJD12_14655, fabG.
7) (3R)-3-Hydroxyhexanoyl-[acyl-carrier protein] => trans-Hex-2-enoyl-[acp]. (3R)-3-Hydroxyhexanoyl-[acyl-carrier protein] <=> trans-Hex-2-enoyl-[acp] + H2O (R04954, EC 4.2.1.59). Catalysed by 3-hydroxyacyl-[acyl-carrier protein] dehydratase / trans-2-decenoyl-[acyl-carrier protein] isomerase: BJD12_09005; 3-hydroxyacyl-[acyl-carrier-protein] dehydratase: BJD12_20465.
8) trans-Hex-2-enoyl-[acp] => Hexanoyl-[acp]. Hexanoyl-[acp] + NAD+ <=> trans-Hex-2-enoyl-[acp] + NADH + H+ (R04955, EC 1.3.1.9). Catalysed by enoyl-[acyl-carrier protein] reductase / trans-2-enoyl-CoA reductase (NAD+): BJD12_13205.
9) Hexanoyl-[acp] + Malonyl-[acyl-carrier protein] => 3-Oxooctanoyl-[acp]. Hexanoyl-[acp] + Malonyl-[acyl-carrier protein] <=> 3-Oxooctanoyl-[acp] + CO2 + Acyl-carrier protein (R04957, EC 2.3.1.179, 2.3.1.41). Catalysed by 3-oxoacyl-[acyl-carrier-protein] synthase I: BJD12_11130; 3-oxoacyl-[acyl-carrier-protein] synthase II: BJD12_18875.
10) 3-Oxooctanoyl-[acp] => (3R)-3-Hydroxyoctanoyl-[acyl-carrier protein]. (3R)-3-Hydroxyoctanoyl-[acyl-carrier protein] + NADP+ <=> 3-Oxooctanoyl-[acp] + NADPH + H+ (R04536, EC 1.1.1.100). Catalysed by 3-oxoacyl-[acyl-carrier protein] reductase: BJD12_11150, BJD12_14655, fabG.
11) (3R)-3-Hydroxyoctanoyl-[acyl-carrier protein] => trans-Oct-2-enoyl-[acp]. (3R)-3-Hydroxyoctanoyl-[acyl-carrier protein] <=> trans-Oct-2-enoyl-[acp] + H2O (R04537, EC 4.2.1.59). Catalysed by 3-hydroxyacyl-[acyl-carrier protein] dehydratase / trans-2-decenoyl-[acyl-carrier protein] isomerase: BJD12_09005; 3-hydroxyacyl-[acyl-carrier-protein] dehydratase: BJD12_20465.
12) trans-Oct-2-enoyl-[acp] => Octanoyl-[acp]. Octanoyl-[acp] + NAD+ <=> trans-Oct-2-enoyl-[acp] + NADH + H+ (R04958, EC 1.3.1.9). Catalysed by enoyl-[acyl-carrier protein] reductase / trans-2-enoyl-CoA reductase (NAD+): BJD12_13205.
13) Octanoyl-[acp] + Malonyl-[acyl-carrier protein] => 3-Oxodecanoyl-[acp]. Octanoyl-[acp] + Malonyl-[acyl-carrier protein] <=> 3-Oxodecanoyl-[acp] + CO2 + Acyl-carrier protein (R04960, EC 2.3.1.179, 2.3.1.41). Catalysed by 3-oxoacyl-[acyl-carrier-protein] synthase I: BJD12_11130; 3-oxoacyl-[acyl-carrier-protein] synthase II: BJD12_18875.
14) 3-Oxodecanoyl-[acp] => (3R)-3-Hydroxydecanoyl-[acyl-carrier protein]. (3R)-3-Hydroxydecanoyl-[acyl-carrier protein] + NADP+ <=> 3-Oxodecanoyl-[acp] + NADPH (R04534, EC 1.1.1.100). Catalysed by 3-oxoacyl-[acyl-carrier protein] reductase: BJD12_11150, BJD12_14655, fabG.
15) (3R)-3-Hydroxydecanoyl-[acyl-carrier protein] => trans-Dec-2-enoyl-[acp]. (3R)-3-Hydroxydecanoyl-[acyl-carrier protein] <=> trans-Dec-2-enoyl-[acp] + H2O (R04535, EC 4.2.1.59). Catalysed by 3-hydroxyacyl-[acyl-carrier protein] dehydratase / trans-2-decenoyl-[acyl-carrier protein] isomerase: BJD12_09005; 3-hydroxyacyl-[acyl-carrier-protein] dehydratase: BJD12_20465.
16) trans-Dec-2-enoyl-[acp] => Decanoyl-[acp]. Decanoyl-[acp] + NAD+ <=> trans-Dec-2-enoyl-[acp] + NADH + H+ (R04961, EC 1.3.1.9). Catalysed by enoyl-[acyl-carrier protein] reductase / trans-2-enoyl-CoA reductase (NAD+): BJD12_13205.
17) Decanoyl-[acp] + Malonyl-[acyl-carrier protein] => 3-Oxododecanoyl-[acp]. Decanoyl-[acp] + Malonyl-[acyl-carrier protein] <=> 3-Oxododecanoyl-[acp] + CO2 + Acyl-carrier protein (R04963, EC 2.3.1.179, 2.3.1.41). Catalysed by 3-oxoacyl-[acyl-carrier-protein] synthase I: BJD12_11130; 3-oxoacyl-[acyl-carrier-protein] synthase II: BJD12_18875.
18) 3-Oxododecanoyl-[acp] => (3R)-3-Hydroxydodecanoyl-[acyl-carrier protein]. (3R)-3-Hydroxydodecanoyl-[acyl-carrier protein] + NADP+ <=> 3-Oxododecanoyl-[acp] + NADPH + H+ (R04964, EC 1.1.1.100). Catalysed by 3-oxoacyl-[acyl-carrier protein] reductase: BJD12_11150, BJD12_14655, fabG.
19) (3R)-3-Hydroxydodecanoyl-[acyl-carrier protein] => trans-Dodec-2-enoyl-[acp]. (3R)-3-Hydroxydodecanoyl-[acyl-carrier protein] <=> trans-Dodec-2-enoyl-[acp] + H2O (R04965, EC 4.2.1.59). Catalysed by 3-hydroxyacyl-[acyl-carrier protein] dehydratase / trans-2-decenoyl-[acyl-carrier protein] isomerase: BJD12_09005; 3-hydroxyacyl-[acyl-carrier-protein] dehydratase: BJD12_20465.
20) trans-Dodec-2-enoyl-[acp] => Dodecanoyl-[acyl-carrier protein]. Dodecanoyl-[acyl-carrier protein] + NAD+ <=> trans-Dodec-2-enoyl-[acp] + NADH + H+ (R04724, EC 1.3.1.9). Catalysed by enoyl-[acyl-carrier protein] reductase / trans-2-enoyl-CoA reductase (NAD+): BJD12_13205.
21) Dodecanoyl-[acyl-carrier protein] + Malonyl-[acyl-carrier protein] => 3-Oxotetradecanoyl-[acp]. Dodecanoyl-[acyl-carrier protein] + Malonyl-[acyl-carrier protein] <=> 3-Oxotetradecanoyl-[acp] + CO2 + Acyl-carrier protein (R04726, EC 2.3.1.179, 2.3.1.41). Catalysed by 3-oxoacyl-[acyl-carrier-protein] synthase I: BJD12_11130; 3-oxoacyl-[acyl-carrier-protein] synthase II: BJD12_18875.
22) 3-Oxotetradecanoyl-[acp] => (3R)-3-Hydroxytetradecanoyl-[acyl-carrier protein]. (3R)-3-Hydroxytetradecanoyl-[acyl-carrier protein] + NADP+ <=> 3-Oxotetradecanoyl-[acp] + NADPH + H+ (R04566, EC 1.1.1.100). Catalysed by 3-oxoacyl-[acyl-carrier protein] reductase: BJD12_11150, BJD12_14655, fabG.
23) (3R)-3-Hydroxytetradecanoyl-[acyl-carrier protein] => trans-Tetradec-2-enoyl-[acp]. (3R)-3-Hydroxytetradecanoyl-[acyl-carrier protein] <=> trans-Tetradec-2-enoyl-[acp] + H2O (R04568, EC 4.2.1.59). Catalysed by 3-hydroxyacyl-[acyl-carrier protein] dehydratase / trans-2-decenoyl-[acyl-carrier protein] isomerase: BJD12_09005; 3-hydroxyacyl-[acyl-carrier-protein] dehydratase: BJD12_20465.
24) trans-Tetradec-2-enoyl-[acp] => Tetradecanoyl-[acp]. Tetradecanoyl-[acp] + NAD+ <=> trans-Tetradec-2-enoyl-[acp] + NADH + H+ (R04966, EC 1.3.1.9). Catalysed by enoyl-[acyl-carrier protein] reductase / trans-2-enoyl-CoA reductase (NAD+): BJD12_13205.
25) Tetradecanoyl-[acp] + Malonyl-[acyl-carrier protein] => 3-Oxohexadecanoyl-[acp]. Tetradecanoyl-[acp] + Malonyl-[acyl-carrier protein] <=> 3-Oxohexadecanoyl-[acp] + CO2 + Acyl-carrier protein (R04968, EC 2.3.1.179, 2.3.1.41). Catalysed by 3-oxoacyl-[acyl-carrier-protein] synthase I: BJD12_11130; 3-oxoacyl-[acyl-carrier-protein] synthase II: BJD12_18875.
26) 3-Oxohexadecanoyl-[acp] => (3R)-3-Hydroxypalmitoyl-[acyl-carrier protein]. (3R)-3-Hydroxypalmitoyl-[acyl-carrier protein] + NADP+ <=> 3-Oxohexadecanoyl-[acp] + NADPH + H+ (R04543, EC 1.1.1.100). Catalysed by 3-oxoacyl-[acyl-carrier protein] reductase: BJD12_11150, BJD12_14655, fabG.
27) (3R)-3-Hydroxypalmitoyl-[acyl-carrier protein] => trans-Hexadec-2-enoyl-[acp]. (3R)-3-Hydroxypalmitoyl-[acyl-carrier protein] <=> trans-Hexadec-2-enoyl-[acp] + H2O (R04544, EC 4.2.1.59). Catalysed by 3-hydroxyacyl-[acyl-carrier protein] dehydratase / trans-2-decenoyl-[acyl-carrier protein] isomerase: BJD12_09005; 3-hydroxyacyl-[acyl-carrier-protein] dehydratase: BJD12_20465.
28) trans-Hexadec-2-enoyl-[acp] => Hexadecanoyl-[acp]. Hexadecanoyl-[acp] + NAD+ <=> trans-Hexadec-2-enoyl-[acp] + NADH + H+ (R04969, EC 1.3.1.9). Catalysed by enoyl-[acyl-carrier protein] reductase / trans-2-enoyl-CoA reductase (NAD+): BJD12_13205.

beta-Oxidation (module M00087, complete in this genome)
1) Palmitoyl-CoA => trans-Hexadec-2-enoyl-CoA. Palmitoyl-CoA + FAD <=> trans-Hexadec-2-enoyl-CoA + FADH2 (R01279, EC 1.3.99.-). Catalysed by acyl-CoA dehydrogenase: fadE (BJD12_06115).
2) trans-Hexadec-2-enoyl-CoA <=> (S)-3-Hydroxyhexadecanoyl-CoA. (S)-3-Hydroxyhexadecanoyl-CoA <=> trans-Hexadec-2-enoyl-CoA + H2O (R04738, EC 4.2.1.17). Catalysed by 3-hydroxyacyl-CoA dehydrogenase / enoyl-CoA hydratase / 3-hydroxybutyryl-CoA epimerase: BJD12_19960.
3) (S)-3-Hydroxyhexadecanoyl-CoA <=> 3-Oxopalmitoyl-CoA. (S)-3-Hydroxyhexadecanoyl-CoA + NAD+ <=> 3-Oxopalmitoyl-CoA + NADH + H+ (R04737, EC 1.1.1.35). Catalysed by 3-hydroxyacyl-CoA dehydrogenase / enoyl-CoA hydratase / 3-hydroxybutyryl-CoA epimerase: BJD12_19960; 3-hydroxyacyl-CoA dehydrogenase: BJD12_01495.
4) 3-Oxopalmitoyl-CoA <=> Tetradecanoyl-CoA + Acetyl-CoA. Tetradecanoyl-CoA + Acetyl-CoA <=> CoA + 3-Oxopalmitoyl-CoA (R03991, EC 2.3.1.16). Catalysed by acetyl-CoA acyltransferase: BJD12_01490.
5) Tetradecanoyl-CoA => trans-Tetradec-2-enoyl-CoA. Tetradecanoyl-CoA + FAD <=> trans-Tetradec-2-enoyl-CoA + FADH2 (R03990, EC 1.3.99.-). Catalysed by acyl-CoA dehydrogenase: fadE.
6) trans-Tetradec-2-enoyl-CoA <=> (S)-3-Hydroxytetradecanoyl-CoA. (S)-3-Hydroxytetradecanoyl-CoA <=> trans-Tetradec-2-enoyl-CoA + H2O (R04740, EC 4.2.1.17). Catalysed by 3-hydroxyacyl-CoA dehydrogenase / enoyl-CoA hydratase / 3-hydroxybutyryl-CoA epimerase: BJD12_19960.
7) (S)-3-Hydroxytetradecanoyl-CoA <=> 3-Oxotetradecanoyl-CoA. (S)-3-Hydroxytetradecanoyl-CoA + NAD+ <=> 3-Oxotetradecanoyl-CoA + NADH (R04739, EC 1.1.1.35). Catalysed by 3-hydroxyacyl-CoA dehydrogenase / enoyl-CoA hydratase / 3-hydroxybutyryl-CoA epimerase: BJD12_19960; 3-hydroxyacyl-CoA dehydrogenase: BJD12_01495.
8) 3-Oxotetradecanoyl-CoA <=> Lauroyl-CoA + Acetyl-CoA. Lauroyl-CoA + Acetyl-CoA <=> CoA + 3-Oxotetradecanoyl-CoA (R03858, EC 2.3.1.16). Catalysed by acetyl-CoA acyltransferase: BJD12_01490.
9) Lauroyl-CoA => 2-trans-Dodecenoyl-CoA. Lauroyl-CoA + FAD <=> 2-trans-Dodecenoyl-CoA + FADH2 (R03857, EC 1.3.99.-). Catalysed by acyl-CoA dehydrogenase: fadE.
10) 2-trans-Dodecenoyl-CoA <=> (S)-3-Hydroxydodecanoyl-CoA. (S)-3-Hydroxydodecanoyl-CoA <=> 2-trans-Dodecenoyl-CoA + H2O (R04170, EC 4.2.1.17). Catalysed by 3-hydroxyacyl-CoA dehydrogenase / enoyl-CoA hydratase / 3-hydroxybutyryl-CoA epimerase: BJD12_19960.
11) (S)-3-Hydroxydodecanoyl-CoA <=> 3-Oxododecanoyl-CoA. (S)-3-Hydroxydodecanoyl-CoA + NAD+ <=> 3-Oxododecanoyl-CoA + NADH + H+ (R04741, EC 1.1.1.35). Catalysed by 3-hydroxyacyl-CoA dehydrogenase / enoyl-CoA hydratase / 3-hydroxybutyryl-CoA epimerase: BJD12_19960; 3-hydroxyacyl-CoA dehydrogenase: BJD12_01495.
12) 3-Oxododecanoyl-CoA <=> Decanoyl-CoA + Acetyl-CoA. Decanoyl-CoA + Acetyl-CoA <=> CoA + 3-Oxododecanoyl-CoA (R04742, EC 2.3.1.16). Catalysed by acetyl-CoA acyltransferase: BJD12_01490.
13) Decanoyl-CoA => trans-Dec-2-enoyl-CoA. Decanoyl-CoA + FAD <=> trans-Dec-2-enoyl-CoA + FADH2 (R04754, EC 1.3.99.-). Catalysed by acyl-CoA dehydrogenase: fadE.
14) trans-Dec-2-enoyl-CoA <=> (S)-Hydroxydecanoyl-CoA. (S)-Hydroxydecanoyl-CoA <=> trans-Dec-2-enoyl-CoA + H2O (R04744, EC 4.2.1.17). Catalysed by 3-hydroxyacyl-CoA dehydrogenase / enoyl-CoA hydratase / 3-hydroxybutyryl-CoA epimerase: BJD12_19960.
15) (S)-Hydroxydecanoyl-CoA <=> 3-Oxodecanoyl-CoA. (S)-Hydroxydecanoyl-CoA + NAD+ <=> 3-Oxodecanoyl-CoA + NADH + H+ (R04743, EC 1.1.1.35). Catalysed by 3-hydroxyacyl-CoA dehydrogenase: BJD12_01495.
16) 3-Oxodecanoyl-CoA <=> Octanoyl-CoA + Acetyl-CoA. Octanoyl-CoA + Acetyl-CoA <=> CoA + 3-Oxodecanoyl-CoA (R03778, EC 2.3.1.16). Catalysed by acetyl-CoA acyltransferase: BJD12_01490.
17) Octanoyl-CoA => trans-Oct-2-enoyl-CoA. Octanoyl-CoA + FAD <=> trans-Oct-2-enoyl-CoA + FADH2 (R03777, EC 1.3.99.-). Catalysed by acyl-CoA dehydrogenase: fadE.
18) trans-Oct-2-enoyl-CoA <=> (S)-3-Hydroxyoctanoyl-CoA. (S)-3-Hydroxyoctanoyl-CoA <=> trans-Oct-2-enoyl-CoA + H2O (R04746, EC 4.2.1.17). Catalysed by 3-hydroxyacyl-CoA dehydrogenase / enoyl-CoA hydratase / 3-hydroxybutyryl-CoA epimerase: BJD12_19960.
19) (S)-3-Hydroxyoctanoyl-CoA <=> 3-Oxooctanoyl-CoA. (S)-3-Hydroxyoctanoyl-CoA + NAD+ <=> 3-Oxooctanoyl-CoA + NADH + H+ (R04745, EC 1.1.1.35). Catalysed by 3-hydroxyacyl-CoA dehydrogenase / enoyl-CoA hydratase / 3-hydroxybutyryl-CoA epimerase: BJD12_19960; 3-hydroxyacyl-CoA dehydrogenase: BJD12_01495.
20) 3-Oxooctanoyl-CoA <=> Hexanoyl-CoA + Acetyl-CoA. Hexanoyl-CoA + Acetyl-CoA <=> CoA + 3-Oxooctanoyl-CoA (R04747, EC 2.3.1.16). Catalysed by acetyl-CoA acyltransferase: BJD12_01490.
21) Hexanoyl-CoA => trans-Hex-2-enoyl-CoA. Hexanoyl-CoA + FAD <=> trans-Hex-2-enoyl-CoA + FADH2 (R04751, EC 1.3.99.-). Catalysed by acyl-CoA dehydrogenase: fadE.
22) trans-Hex-2-enoyl-CoA <=> (S)-Hydroxyhexanoyl-CoA. (S)-Hydroxyhexanoyl-CoA <=> trans-Hex-2-enoyl-CoA + H2O (R04749, EC 4.2.1.17). Catalysed by 3-hydroxyacyl-CoA dehydrogenase / enoyl-CoA hydratase / 3-hydroxybutyryl-CoA epimerase: BJD12_19960.
23) (S)-Hydroxyhexanoyl-CoA <=> 3-Oxohexanoyl-CoA. (S)-Hydroxyhexanoyl-CoA + NAD+ <=> 3-Oxohexanoyl-CoA + NADH + H+ (R04748, EC 1.1.1.35). Catalysed by 3-hydroxyacyl-CoA dehydrogenase / enoyl-CoA hydratase / 3-hydroxybutyryl-CoA epimerase: BJD12_19960; 3-hydroxyacyl-CoA dehydrogenase: BJD12_01495.
24) 3-Oxohexanoyl-CoA <=> Butanoyl-CoA + Acetyl-CoA. Acetyl-CoA + Butanoyl-CoA <=> CoA + 3-Oxohexanoyl-CoA (R01177, EC 2.3.1.16, 2.3.1.9). Catalysed by acetyl-CoA C-acetyltransferase: BJD12_13635, BJD12_20125; acetyl-CoA acyltransferase: BJD12_01490.
25) Butanoyl-CoA <=> Crotonoyl-CoA. Butanoyl-CoA + FAD <=> FADH2 + Crotonoyl-CoA (R01175, EC 1.3.99.-). Catalysed by acyl-CoA dehydrogenase: fadE.
26) Crotonoyl-CoA <=> (S)-3-Hydroxybutanoyl-CoA. (S)-3-Hydroxybutanoyl-CoA <=> Crotonoyl-CoA + H2O (R03026, EC 4.2.1.17). Catalysed by 3-hydroxyacyl-CoA dehydrogenase / enoyl-CoA hydratase / 3-hydroxybutyryl-CoA epimerase: BJD12_19960.
27) (S)-3-Hydroxybutanoyl-CoA <=> Acetoacetyl-CoA. (S)-3-Hydroxybutanoyl-CoA + NAD+ <=> Acetoacetyl-CoA + NADH + H+ (R01975, EC 1.1.1.35). Catalysed by 3-hydroxyacyl-CoA dehydrogenase / enoyl-CoA hydratase / 3-hydroxybutyryl-CoA epimerase: BJD12_19960; 3-hydroxyacyl-CoA dehydrogenase: BJD12_01495.
28) Acetoacetyl-CoA <=> Acetyl-CoA. 2 Acetyl-CoA <=> CoA + Acetoacetyl-CoA (R00238, EC 2.3.1.16, 2.3.1.9). Catalysed by acetyl-CoA C-acetyltransferase: BJD12_13635, BJD12_20125; acetyl-CoA acyltransferase: BJD12_01490.

Fatty acid biosynthesis, initiation (module M00082, complete in this genome)
1) Acetyl-CoA => Malonyl-CoA. ATP + Acetyl-CoA + HCO3- <=> ADP + Orthophosphate + Malonyl-CoA (R00742, EC 6.4.1.2). Catalysed by acetyl-CoA carboxylase, biotin carboxylase subunit: BJD12_15285; acetyl-CoA carboxylase carboxyl transferase subunit alpha: BJD12_20440; acetyl-CoA carboxylase carboxyl transferase subunit beta: BJD12_04425; acetyl-CoA carboxylase biotin carboxyl carrier protein: BJD12_15295.
2) Malonyl-CoA => Malonyl-[acyl-carrier protein]. Malonyl-CoA + Acyl-carrier protein <=> CoA + Malonyl-[acyl-carrier protein] (R01626, EC 2.3.1.39). Catalysed by [acyl-carrier-protein] S-malonyltransferase: BJD12_15470, BJD12_18860.
3) From the substrate of step 1: Acetyl-CoA => Acetyl-[acyl-carrier protein]. Reaction R01624. No gene is listed for this step.
4) Acetyl-[acyl-carrier protein] + Malonyl-[acyl-carrier protein] => Acetoacetyl-[acp]. Reaction R04355 (BJD12_11130, BJD12_18875), as in step 1 of module M00083.
- Alternative to steps 3-4: Acetyl-CoA + Malonyl-[acyl-carrier protein] => Acetoacetyl-[acp]. Acetyl-CoA + Malonyl-[acyl-carrier protein] <=> Acetoacetyl-[acp] + CoA + CO2 (R10707, EC 2.3.1.180). Catalysed by 3-oxoacyl-[acyl-carrier-protein] synthase III: BJD12_01235, BJD12_03880, BJD12_18855.

Further reactions
- Hexadecanoic acid => Palmitoyl-CoA. ATP + Hexadecanoic acid + CoA <=> AMP + Palmitoyl-CoA + Diphosphate (R01280, EC 6.2.1.3). Catalysed by long-chain-fatty-acid---CoA ligase: BJD12_00815.
- Hexadecanoyl-[acp] => 3-Oxostearoyl-[acp]. Hexadecanoyl-[acp] + Malonyl-[acyl-carrier protein] <=> 3-Oxostearoyl-[acp] + Acyl-carrier protein + CO2 (R07762, EC 2.3.1.179, 2.3.1.41). Catalysed by 3-oxoacyl-[acyl-carrier-protein] synthase I: BJD12_11130; 3-oxoacyl-[acyl-carrier-protein] synthase II: BJD12_18875.
- 3-Oxostearoyl-[acp] => (3R)-3-Hydroxyoctadecanoyl-[acyl-carrier protein]. 3-Oxostearoyl-[acp] + NADPH + H+ <=> (3R)-3-Hydroxyoctadecanoyl-[acyl-carrier protein] + NADP+ (R07763, EC 1.1.1.100). Catalysed by 3-oxoacyl-[acyl-carrier protein] reductase: BJD12_11150, BJD12_14655, fabG.
- (3R)-3-Hydroxyoctadecanoyl-[acyl-carrier protein] => (2E)-Octadecenoyl-[acp]. (3R)-3-Hydroxyoctadecanoyl-[acyl-carrier protein] <=> (2E)-Octadecenoyl-[acp] + H2O (R07764, EC 2.3.1.-, 4.2.1.-). Catalysed by 3-hydroxyacyl-[acyl-carrier-protein] dehydratase: BJD12_20465.
- Links Stearoyl-CoA and Oleoyl-CoA. Stearoyl-CoA + 2 Ferrocytochrome b5 + Oxygen + 2 H+ <=> Oleoyl-CoA + 2 Ferricytochrome b5 + 2 H2O (R02222, EC 1.14.19.1). Catalysed by stearoyl-CoA desaturase (Delta-9 desaturase): BJD12_13470, BJD12_20310.
- Links Stearoyl-CoA and Oleoyl-CoA. Stearoyl-CoA + NADPH + H+ + Oxygen <=> Oleoyl-CoA + NADP+ + 2 H2O (R12048, EC 1.14.19.-). Catalysed by NADPH-dependent stearoyl-CoA 9-desaturase: BJD12_10535; stearoyl-CoA 9-desaturase NADPH oxidoreductase: BJD12_10540.

Modules complete in this genome
- beta-Oxidation, acyl-CoA synthesis (M00086)
- Fatty acid biosynthesis, initiation (M00082)
- Fatty acid biosynthesis, elongation (M00083)
- beta-Oxidation (M00087)
